Valine, leucine and isoleucine biosynthesis in Hyphomicrobium nitrativorans NL23
Subsystem of KBase model GCF_000503895.1, a genome-scale metabolic model of Hyphomicrobium nitrativorans NL23. It holds 8 reactions and 6 genes.
The model file names no subsystems; reactions are grouped by the subsystem or pathway that their identifiers have in BiGG, VMH, KEGG or MetaCyc, so a group may be only a fragment of its pathway.

reaction | equation | compartment | EC | gene rule | PMID
acetyl-CoA:3-methyl-2-oxobutanoate C-acetyltransferase (thioester-hydrolysing, carboxymethyl-forming) | H2O + Acetyl-CoA + 3-Methyl-2-oxobutanoate → CoA + H+ + 2-Isopropylmalate | cytosol | 2.3.3.13, 4.1.3.12 | W911_RS12995 | -
2-Isopropylmalate hydro-lyase | 2-Isopropylmalate ⇌ H2O + 2-Isopropylmaleate | cytosol | 4.2.1.33 | W911_RS05545 or W911_RS05525 or (W911_RS05525 and W911_RS05545) | -
3-Isopropylmalate hydro-lyase | 3-Isopropylmalate ⇌ H2O + 2-Isopropylmaleate | cytosol | 4.2.1.33 | W911_RS05545 or W911_RS05525 or (W911_RS05525 and W911_RS05545) | -
(S)-2-Aceto-2-hydroxybutanoate:NADP+ oxidoreductase (isomerizing) | 2-Aceto-2-hydroxybutanoate ⇌ (R)-3-Hydroxy-3-methyl-2-oxopentanoate | cytosol | 1.1.1.86, 5.4.99.3 | W911_RS13055 | -
(R)-2,3-Dihydroxy-3-methylpentanoate:NADP+ oxidoreductase (isomerizing) | NADP + 2,3-Dihydroxy-3-methylvalerate ⇌ NADPH + H+ + (R)-3-Hydroxy-3-methyl-2-oxopentanoate | cytosol | 1.1.1.86 | W911_RS13055 | -
3-Isopropylmalate:NAD+ oxidoreductase | NAD + 3-Isopropylmalate ⇌ NADH + H+ + 2-isopropyl-3-oxosuccinate | cytosol | 1.1.1.85 | W911_RS01910 | -
(R)-2,3-Dihydroxy-3-methylpentanoate hydro-lyase | 2,3-Dihydroxy-3-methylvalerate → H2O + 3MOP | cytosol | 4.2.1.9 | W911_RS09195 | -
(R)-2,3-Dihydroxy-3-methylbutanoate:NADP+ oxidoreductase (isomerizing) | NADP + 2,3-Dihydroxy-isovalerate ⇌ NADPH + H+ + 2-Oxo-3-hydroxyisovalerate | cytosol | 1.1.1.86 | W911_RS13055 | -

Genes: W911_RS12995, W911_RS13055, W911_RS05545, W911_RS05525, W911_RS01910, W911_RS09195